One subsystem of EMBL GEMs Corynebacterium bouchesdurhonense SN14, a genome-scale metabolic model of Corynebacterium bouchesdurhonense SN14: 17 reactions and 13 genes.
The model file names no subsystems; reactions are grouped by the subsystem or pathway that their identifiers have in BiGG, VMH, KEGG or MetaCyc, so a group may be only a fragment of its pathway.

reaction | equation | compartment | EC | gene rule | PMID
Acetylornithine deacetylase | N2-Acetyl-L-ornithine + H2O => Acetate + Ornithine | cytosol | 3.5.1.16 | WP_066528412.1 | -
Ornithine carbamoyltransferase | Carbamoyl phosphate + Ornithine <=> L-Citrulline + H+ + Phosphate | cytosol | 2.1.3.3 | WP_066524325.1 | -
Argininosuccinate synthase | L-Aspartate + ATP + L-Citrulline => AMP + N(omega)-(L-Arginino)succinate + H+ + Diphosphate | cytosol | 6.3.4.5 | WP_066526799.1 | -
Argininosuccinate lyase | N(omega)-(L-Arginino)succinate <=> L-Arginine + Fumarate | cytosol | 4.3.2.1 | WP_066526797.1 | -
Acetylornithine transaminase | N2-Acetyl-L-ornithine + 2-Oxoglutarate <=> N-Acetyl-L-glutamate 5-semialdehyde + L-Glutamate | cytosol | 2.6.1.11 | WP_066529094.1 | -
N-acetyl-g-glutamyl-phosphate reductase | N-Acetyl-L-glutamate 5-semialdehyde + Nicotinamide adenine dinucleotide phosphate + Phosphate <=> N-Acetyl-L-glutamyl 5-phosphate + H+ + Nicotinamide adenine dinucleotide phosphate - reduced | cytosol | 1.2.1.38 | WP_066526805.1 | -
N-acetylornithine deacetylase | N-Acetyl-L-glutamate 5-semialdehyde + H2O => Acetate + L-Glutamate 5-semialdehyde | cytosol | - | WP_066528412.1 | -
L-glutamate 5-semialdehyde dehydratase (spontaneous) | L-Glutamate 5-semialdehyde => 1-Pyrroline-5-carboxylate + H+ + H2O | cytosol | - | none (spontaneous) | -
Pyrroline-5-carboxylate reductase | 1-Pyrroline-5-carboxylate + 2 H+ + Nicotinamide adenine dinucleotide phosphate - reduced => Nicotinamide adenine dinucleotide phosphate + L-Proline | cytosol | 1.5.1.2 | WP_066528901.1 | -
Pyrroline-5-carboxylate reductase(nadh) | 1-Pyrroline-5-carboxylate + 2 H+ + Nicotinamide adenine dinucleotide - reduced => Nicotinamide adenine dinucleotide + L-Proline | cytosol | 1.5.99.8 | WP_066528901.1 | -
N-acetylglutamate synthase | Acetyl-CoA + L-Glutamate => N-Acetyl-L-glutamate + Coenzyme A + H+ | cytosol | 2.3.1.1 | WP_066526802.1 | -
Acetylglutamate kinase | N-Acetyl-L-glutamate + ATP => N-Acetyl-L-glutamyl 5-phosphate + ADP | cytosol | 2.7.2.8 | WP_066529097.1 | -
Glutamate 5-kinase | ATP + L-Glutamate => ADP + L-Glutamate 5-phosphate | cytosol | 2.7.2.11 | WP_066524561.1 | -
Glutamate-5-semialdehyde dehydrogenase | L-Glutamate 5-phosphate + H+ + Nicotinamide adenine dinucleotide phosphate - reduced => L-Glutamate 5-semialdehyde + Nicotinamide adenine dinucleotide phosphate + Phosphate | cytosol | 1.2.1.41 | WP_066524546.1 | -
Glutamate 5 semialdehyde dehydrogenase | L-Glutamate 5-phosphate + H+ + Nicotinamide adenine dinucleotide - reduced => L-Glutamate 5-semialdehyde + Nicotinamide adenine dinucleotide + Phosphate | cytosol | 1.2.1.41 | WP_066524546.1 | -
Succinate-semialdehyde dehydrogenase (NAD) | H2O + Nicotinamide adenine dinucleotide + Succinic semialdehyde => 2 H+ + Nicotinamide adenine dinucleotide - reduced + Succinate | cytosol | 1.2.1.24 | WP_066526771.1 | -
Succinate-semialdehyde dehydrogenase (NADP) | H2O + Nicotinamide adenine dinucleotide phosphate + Succinic semialdehyde => 2 H+ + Nicotinamide adenine dinucleotide phosphate - reduced + Succinate | cytosol | 1.2.1.79 | WP_066525928.1 or WP_066526771.1 | -

Genes: WP_066529097.1, WP_066526802.1, WP_066528412.1, WP_066529094.1, WP_066526805.1, WP_066526797.1, WP_066526799.1, WP_066524546.1, WP_066524561.1, WP_066524325.1, WP_066528901.1, WP_066526771.1, WP_066525928.1

Subsystem: Arginine and proline metabolism